# Cardiolipin Biosynthesis CL(i-12:0/16:0/23:0/i-24:0) (SMP0315118)

Organism: Mus musculus
Category: Metabolite Pathway / Metabolic

## Summary
Cardiolipin (CL) is an important component of the inner mitochondrial membrane where it constitutes about 20% of the total lipid composition. It is essential for the optimal function of numerous enzymes that are involved in mitochondrial energy metabolism (Wikipedia). Cardiolipin biosynthesis occurs mainly in the mitochondria, but there also exists an alternative synthesis route for CDP-diacylglycerol that takes place in the endoplasmic reticulum. This second route may supplement this pathway. All membrane-localized enzymes are coloured dark green in the image. First, dihydroxyacetone phosphate (or glycerone phosphate) from glycolysis is used by the cytosolic enzyme glycerol-3-phosphate dehydrogenase [NAD(+)] to synthesize sn-glycerol 3-phosphate. Second, the mitochondrial outer membrane enzyme glycerol-3-phosphate acyltransferase esterifies an acyl-group to the sn-1 position of sn-glycerol 3-phosphate to form 1-acyl-sn-glycerol 3-phosphate (lysophosphatidic acid or LPA). Third, the enzyme 1-acyl-sn-glycerol-3-phosphate acyltransferase converts LPA into phosphatidic acid (PA or 1,2-diacyl-sn-glycerol 3-phosphate) by esterifying an acyl-group to the sn-2 position of the glycerol backbone. PA is then transferred to the inner mitochondrial membrane to continue cardiolipin synthesis. Fourth, magnesium-dependent phosphatidate cytidylyltransferase catalyzes the conversion of PA into CDP-diacylglycerol. Fifth, CDP-diacylglycerol--glycerol-3-phosphate 3-phosphatidyltransferase synthesizes phosphatidylglycerophosphate (PGP). Sixth, phosphatidylglycerophosphatase and protein-tyrosine phosphatase dephosphorylates PGP to form phosphatidylglycerol (PG). Last, cardiolipin synthase catalyzes the synthesis of cardiolipin by transferring a phosphatidyl group from a second CDP-diacylglycerol to PG. It requires a divalent metal cation cofactor.

## Reactions among these elements
1. Dihydroxyacetone phosphate + NADH => Glycerol 3-phosphate + NAD; catalyst: Glycerol-3-phosphate dehydrogenase [NAD(+)], cytoplasmic (Gpd1)
2. Isododecanoyl-CoA + Glycerol 3-phosphate => Coenzyme A + LysoPA(i-12:0/0:0); catalyst: Glycerol-3-phosphate acyltransferase

## Proteins
Glycerol-3-phosphate dehydrogenase [NAD(+)], cytoplasmic (Gpd1, P13707); Glycerol-3-phosphate dehydrogenase [NAD(+)], cytoplasmic (Gpd1, Q5DTS5); 1-Acyl-sn-glycerol-3-phosphate acyltransferase epsilon (Agpat5, Q9D1E8); 1-acyl-sn-glycerol-3-phosphate acyltransferase epsilon (Agpat5, Q8CGN6); Phosphatidate cytidylyltransferase 2 (Cds2, Q99L43); Phosphatidate cytidylyltransferase 2 (Cds2, Q6NSU1); CDP-diacylglycerol--glycerol-3-phosphate 3-phosphatidyltransferase, mitochondrial (Pgs1, Q8BHF7); CDP-diacylglycerol--glycerol-3-phosphate 3-phosphatidyltransferase, mitochondrial (Pgs1, Q8R4R7); Phosphatidylglycerophosphatase and protein-tyrosine phosphatase 1 (Ptpmt1, Q66GT5); Phosphatidylglycerophosphatase and protein-tyrosine phosphatase 1 (Ptpmt1, Q9D622); Glycerol-3-phosphate acyltransferase; Cardiolipin synthase

## Genes in the diagram
Gpam, Crls1

## Metabolites
Coenzyme A; Cytidine monophosphate; Cytidine triphosphate; Dihydroxyacetone phosphate; Glycerol 3-phosphate; Hydrogen Ion; Isododecanoyl-CoA; LysoPA(i-12:0/0:0); NAD; NADH; PG(16:0/16:0); Phosphate; Pyrophosphate; Water

## References
PMID 3027100, PMID 3755721, PMID 3015943, PMID 1721057, PMID 16682971, PMID 16141072